A KEGG organism pathway
Organism: Myroides sp. ZB35 (Prokaryotes > Bacteria > Bacteroidota > Myroides)
Projected from a reference pathway through KEGG orthologs, so not all of it need apply to this organism.
Only part of this genome's gene assignments is listed here.

## Genes
BK054_04875: exodeoxyribonuclease III [K01142; EC 3.1.11.2]
BK054_14130: DNA-3-methyladenine glycosylase [K01246; EC 3.2.2.20]
BK054_01605: DNA ligase (NAD(+)) LigA [K01972; EC 6.5.1.2]
BK054_03705: DNA polymerase I [K02335; EC 2.7.7.7]
BK054_07850: A/G-specific adenine glycosylase [K03575; EC 3.2.2.31]
BK054_13825: uracil-DNA glycosylase [K03648; EC 3.2.2.27]
BK054_14825: endonuclease III [K10773; EC 3.2.2.-, 4.2.99.18]

This pathway is Base excision repair - Myroides sp. ZB35.
KEGG pathway myz03410
Class: Genetic Information Processing > Replication and repair

Base excision repair (BER) is the predominant DNA damage repair pathway for the processing of small base lesions, derived from oxidation and alkylation damages. BER is normally defined as DNA repair initiated by lesion-specific DNA glycosylases and completed by either of the two sub-pathways: short-patch BER where only one nucleotide is replaced and long-patch BER where 2-13 nucleotides are replaced. Each sub-pathway of BER relies on the formation of protein complexes that assemble at the site of the DNA lesion and facilitate repair in a coordinated fashion. This process of complex formation appears to provide an increase in specificity and efficiency to the BER pathway, thereby facilitating the maintenance of genome integrity by preventing the accumulation of highly toxic repair intermediates.
